De Novo Triacylglycerol Biosynthesis TG(21:0/a-13:0/i-24:0) (SMP0105916, PW106957)

Organism: Rattus norvegicus
Category: Metabolic

Reactions and transport:
1. NADH + Dihydroxyacetone phosphate + Hydrogen Ion => NAD + Glycerol 3-phosphate; enzyme: Glycerol-3-phosphate dehydrogenase [NAD(+)], cytoplasmic (Gpd1l)
2. Heneicosanoyl-CoA + Glycerol 3-phosphate => Coenzyme A + LPA(21:0/0:0); enzyme: Glycerol-3-phosphate acyltransferase 2, mitochondrial (Gpat2)
3. Transport: LPA(21:0/0:0) [Mitochondrial Outer Membrane] => LPA(21:0/0:0) [Endoplasmic Reticulum Membrane]
4. Anteisotridecanoyl-CoA + LPA(21:0/0:0) => Coenzyme A + PA(21:0/a-13:0); enzyme: 1-acylglycerol-3-phosphate O-acyltransferase 1
5. Water + PA(21:0/a-13:0) => DG(21:0/a-13:0/0:0) + Phosphate; enzyme: Lipin 2
6. DG(21:0/a-13:0/0:0) + Isotetracosanoyl-CoA => Coenzyme A + TG(21:0/a-13:0/i-24:0); enzyme: Diacylglycerol O-acyltransferase (Dgat1)

Linked pathways:
Glycolysis via Dihydroxyacetone phosphate

Proteins:
Glycerol-3-phosphate dehydrogenase [NAD(+)] (Gpd1l, D3ZAP9); Glycerol-3-phosphate acyltransferase 2, mitochondrial (Gpat2, D3ZI76); 1-acylglycerol-3-phosphate O-acyltransferase 1; Lipin 2; Diacylglycerol O-acyltransferase 1 (Dgat1, Q9ERM3)

Metabolites:
Anteisotridecanoyl-CoA; Coenzyme A; DG(21:0/a-13:0/0:0); Dihydroxyacetone phosphate; Glycerol 3-phosphate; Heneicosanoyl-CoA; Hydrogen Ion; Isotetracosanoyl-CoA; LPA(21:0/0:0); NAD; NADH; PA(21:0/a-13:0); Phosphate; TG(21:0/a-13:0/i-24:0); Water

Summary:
A triglyceride (TG, triacylglycerol, TAG, or triacylglyceride) is an ester derived from glycerol and three fatty acids. Triglycerides are the main constituents of body fat in humans and other animals, as well as vegetable fat. They are also present in the blood to enable the bidirectional transference of adipose fat and blood glucose from the liver, and are a major component of human skin oils (Wikipedia). De novo biosynthesis of triglycerides is also known as the phosphatidic acid pathway, and it is mainly associated with the liver and adipose tissue. All membrane-localized enzymes are coloured dark green in the image. First, dihydroxyacetone phosphate (or glycerone phosphate) from glycolysis is used by the cytosolic enzyme glycerol-3-phosphate dehydrogenase [NAD(+)] to synthesize sn-glycerol 3-phosphate. Second, the mitochondrial outer membrane enzyme glycerol-3-phosphate acyltransferase esterifies an acyl-group to the sn-1 position of sn-glycerol 3-phosphate to form 1-acyl-sn-glycerol 3-phosphate (lysophosphatidic acid or LPA). The next three steps are localized to the endoplasmic reticulum membrane. The enzyme 1-acyl-sn-glycerol-3-phosphate acyltransferase converts LPA into phosphatidic acid (1,2-diacyl-sn-glycerol 3-phosphate) by esterifying an acyl-group to the sn-2 position of the glycerol backbone. Next, magnesium-dependent phosphatidate phosphatase catalyzes the conversion of phosphatidic acid into diacylglycerol. Last, the enzyme diacylglycerol O-acyltransferase synthesizes triacylglycerol from diacylglycerol and a fatty acyl-CoA.